One subsystem of Path2Models BMID000000142638, a genome-scale metabolic model of Mycobacterium tuberculosis (strain CCDC5079): 2 reactions and 2 genes.
The model assigns no subsystems; reactions are grouped by the KEGG pathway of their KEGG reaction, so a group may be only a fragment of its pathway. Arrows are two-way because the pipeline did not curate directions.

reaction | equation | compartment | EC | gene rule | PMID
4-fluoromuconolactone lactonohydrolase | H2O + 4-Fluoromuconolactone ⇌ 2 H(+) + maleylacetate + fluoride | intracellular | 3.1.1.45 | CCDC5079_1903 or CCDC5079_2536 | -
5-fluoromuconolactone lactonohydrolase | H2O + 5-Fluoromuconolactone ⇌ 2 H(+) + maleylacetate + fluoride | intracellular | 3.1.1.45 | CCDC5079_1903 or CCDC5079_2536 | -

Genes: CCDC5079_1903, CCDC5079_2536

Subsystem: Fluorobenzoate degradation